Ether lipid metabolism in Homo sapiens
Subsystem of blankName (saracardoso/Metabolic_Models), a genome-scale metabolic model of Homo sapiens. It holds 8 reactions and 40 genes.

reaction | equation | compartment | EC | gene rule | PMID
MAR07598 | 2-acyl-1-alkyl-sn-glycero-3-phosphate + H2O -> 1-alkyl-2-acylglycerol + Pi | cytosol | 3.1.3.4 | PLPP1 or LPIN2 or PLPPR2 or PLPPR4 or PLPPR3 or LPIN3 or LPIN1 or PLPP2 or PLPP5 or PLPP3 or PLPP4 | - Closed in the default model.
MAR07600 | 1-alkyl-2-acylglycerol + CDP-choline -> 1-radyl-2-acyl-sn-glycero-3-phosphocholine + CMP + H+ | cytosol | 2.7.8.2 | CHPT1 or CEPT1 | - Closed in the default model.
MAR07615 | 1-radyl-2-acyl-sn-glycero-3-phosphocholine + H2O -> 1-organyl-2-lyso-sn-glycero-3-phosphocholine + H+ + fatty acid pool | cytosol | 3.1.1.4 | PLA2G10 or PLA2G3 or PLA2G4C or PLA2G4A or PLA2G2D or PLA2G12A or PLA2G5 or PLA2G12B or PLA2G2F or PLA2G4D or PLB1 or PLA2G4F or JMJD7-PLA2G4B or PLA2G1B or PLAAT3 or PLA2G6 or PLA2G2C or PLA2G4E or PLA2G2A or PLA2G2E or PLA2G4B | - Closed in the default model.
MAR07614 | 1-organyl-2-lyso-sn-glycero-3-phosphocholine + acyl-CoA pool -> 1-radyl-2-acyl-sn-glycero-3-phosphocholine + CoA | cytosol | 2.3.1.23 | LPCAT2 or LPCAT3 or LPCAT1 or LPCAT4 | - Closed in the default model.
MAR07610 | 1-alkyl-2-acetyl-sn-glycerol + CDP-choline <-> 2-acetyl-1-alkyl-sn-glycero-3-phosphocholine + CMP + H+ | cytosol | 2.7.8.2 | CHPT1 or CEPT1 | -
MAR10061: fatty acyl-CoA reduction | 2 H+ + 2 NADPH + acyl-CoA pool -> CoA + 2 NADP+ + Hydroxy Alkyl Chain | peroxisome | - | FAR2 or FAR1 | -
MAR07602 | 1-(1-alkenyl)-sn-glycero-3-phosphoethanolamine + acyl-CoA pool -> CoA + O-1-alk-1-enyl-2-acyl-sn-glycero-3-phosphoethanolamine | cytosol | 2.3.1.23 | LPCAT2 or LPCAT3 or LPCAT1 or LPCAT4 | - Closed in the default model.
MAR07603 | H2O + O-1-alk-1-enyl-2-acyl-sn-glycero-3-phosphoethanolamine -> 1-(1-alkenyl)-sn-glycero-3-phosphoethanolamine + H+ + fatty acid pool | cytosol | 3.1.1.4 | PLA2G10 or PLA2G3 or PLA2G4C or PLA2G4A or PLA2G2D or PLA2G12A or PLA2G5 or PLA2G12B or PLA2G2F or PLA2G4D or PLB1 or PLA2G4F or JMJD7-PLA2G4B or PLA2G1B or PLAAT3 or PLA2G6 or PLA2G2C or PLA2G4E or PLA2G2A or PLA2G2E or PLA2G4B | - Closed in the default model.